MegaModel for ASV01281;seqs=8341;samples=151 from 1 members (ModelSEED/MicrobiomeNotebooks): Methionine Metabolism
Organism: Eubacterium ventriosum ATCC 27560
8 reactions and 10 genes.
The model file names no subsystems; reactions are grouped by the subsystem or pathway that their identifiers have in BiGG, VMH, KEGG or MetaCyc, so a group may be only a fragment of its pathway.

1. O-acetylhomoserine (thiol)-lyase, EC 2.5.1.49
   O-Acetyl-L-homoserine + Hydrogen sulfide => L-homocysteine + Acetate + H+  (cytosol)
   Genes: 411463.4.2333.peg or 411463.4.2526.peg

2. Cystathionine Beta-Synthase, EC 4.2.1.22
   L-serine + L-homocysteine => L-cystathionine + H2O  (cytosol)
   Genes: 411463.4.2332_5.peg

3. cystathionine b-lyase, EC 4.4.1.8
   L-cystathionine + H2O => L-homocysteine + Ammonium + Pyruvate  (cytosol)
   Genes: 411463.4.263_18.peg

4. Methionine Synthase, EC 2.1.1.13
   5-Methyltetrahydrofolate + L-homocysteine => H+ + L-methionine + 5,6,7,8-Tetrahydrofolate  (cytosol)
   Genes: 411463.4.1406.peg

5. Methionine Adenosyltransferase, EC 2.5.1.6
   ATP + H2O + L-methionine => S-Adenosyl-L-methionine + phosphate + Diphosphate  (cytosol)
   Genes: 411463.4.peg.165

6. homoserine O-succinyltransferase, EC 2.3.1.46
   Succinyl-CoA + L-homoserine => O-Succinyl-L-homoserine + CoA  (cytosol)
   Genes: 411463.4.219.peg

7. O-succinylhomoserine lyase (H2S), irreversible, EC 4.2.99.9
   Hydrogen sulfide + O-Succinyl-L-homoserine => H+ + L-homocysteine + Succinate  (cytosol)
   Genes: 411463.4.peg.2333 or 411463.4.peg.2526

8. S-ribosylhomocysteine cleavage enzyme, EC 4.4.1.21
   S-Ribosyl-L-homocysteine => 4,5-dihydroxy-2,3-pentanedione + L-homocysteine  (cytosol)
   Genes: 411463.4.peg.636

Genes: 411463.4.2333.peg, 411463.4.2526.peg, 411463.4.263_18.peg, 411463.4.2332_5.peg, 411463.4.219.peg, 411463.4.peg.165, 411463.4.1406.peg, 411463.4.peg.636, 411463.4.peg.2333, 411463.4.peg.2526